Glyoxylate and dicarboxylate metabolism in Salmonella enterica subsp enterica serovar Enteritidis str 648901 1 17
Subsystem of AGORA2 Salmonella enterica subsp enterica serovar Enteritidis str 648901 1 17, a genome-scale metabolic model of Salmonella enterica subsp enterica serovar Enteritidis str 648901 1 17, version 2.01. It holds 14 reactions and 36 genes.

reaction | equation | compartment | EC | gene rule | PMID
2H3OGL: 2-Hydroxy-3-oxoadipate glyoxylate-lyase (carboxylating) | 2-Hydroxy-3-oxoadipate + CO2 <-> 2-Oxoglutarate + glyoxylate + H+ | cytosol | - | SEEE1616_RS35645 | -
GLXCL: glyoxalate carboligase | 2 glyoxylate + H+ -> 2-Hydroxy-3-oxopropanoate + CO2 | cytosol | 4.1.1.47 | SEEE1616_RS31680 or WP_001096865.1 | -
HPYRI: hydroxypyruvate isomerase | 3-hydroxypyruvate <-> 2-Hydroxy-3-oxopropanoate | cytosol | 5.3.1.22 | SEEE1616_RS37385 or SEEE1616_RS31675 or WP_000943591.1 | -
TRSAR: tartronate semialdehyde reductase irreversible | 2-Hydroxy-3-oxopropanoate + H+ + NADH -> D-glycerate + NAD+ | cytosol | - | (SEEE1616_RS35750 or WP_000178106.1 or SEEE1616_RS31670 or WP_000765815.1) or (SEEE1616_RS31670 or WP_000765815.1 or WP_000178106.1 or SEEE1616_RS35750) | -
GLYCK2: Glycerate Kinase | ATP + D-glycerate -> D-Glycerate 2-phosphate + ADP + H+ | cytosol | 2.7.1.165, 2.7.1.31 | SEEE1616_RS27065 or SEEE1616_RS28610 | -
TRSARry: tartronate semialdehyde reductase, NADP | 2-Hydroxy-3-oxopropanoate + H+ + NADPH <-> D-glycerate + NADP+ | cytosol | 1.1.1.60 | (WP_000765815.1 or SEEE1616_RS31670 or SEEE1616_RS35750 or WP_000178106.1) or (SEEE1616_RS35750 or WP_000178106.1 or SEEE1616_RS31670 or WP_000765815.1) | -
GLXO1: Glyoxylate Oxidase | glyoxylate + H2O + NAD+ -> 2 H+ + NADH + oxalate(2-) | cytosol | - | WP_000183988.1 or SEEE1616_RS36320 or WP_001097684.1 or WP_001286397.1 | -
GLXS: Glyoxylate synthase, reversible | CoA + H+ + L-malate <-> Acetyl-CoA + glyoxylate + H2O | cytosol | 2.3.3.9 | 984223.3.2253_44.peg | -
FORAMD: formamidase | Formamide + H2O -> Formate + Ammonium | cytosol | 3.5.1.49 | - | -
FDH: Formate Dehydrogenase | Formate + NAD+ -> CO2 + NADH | cytosol | 1.2.1.2 | SEEE1616_RS28150 or (SEEE1616_RS0123960 or SEEE1616_RS0123955) or SEEE1616_RS28155 or (SEEE1616_RS43745 or SEEE1616_RS43740) or SEEE1616_RS43755 or SEEE1616_RS43750 or SEEE1616_RS43735 | -
LCARS: lacaldehyde reductase (S-propane-1,2-diol forming) | H+ + (S)-lactaldehyde + NADH <-> (S)-propane-1,2-diol + NAD+ | cytosol | 1.1.1.77 | (WP_000013564.1 or SEEE1616_RS37090 or WP_000009264.1) or (WP_000013564.1 or SEEE1616_RS37090 or WP_000009264.1) | -
PGLYCP: Phosphoglycolate Phosphatase | 2-phosphonatoglycolate(3-) + H2O -> glycolate + phosphate | cytosol | 3.1.3.18 | SEEE1616_RS29725 or WP_000359649.1 | -
TARTD: L(+)-tartrate dehydratase | L-tartrate -> H2O + Oxaloacetate | cytosol | 4.2.1.32 | SEEE1616_RS38475 or (SEEE1616_RS38480 or SEEE1616_RS48270 or SEEE1616_RS31420) | -
TARTRE: (R,R)-Tartrate epimerase | L-tartrate <-> meso-Tartrate | cytosol | - | WP_000770933.1 | -

Genes: SEEE1616_RS35645, SEEE1616_RS28150, SEEE1616_RS0123960, SEEE1616_RS0123955, SEEE1616_RS28155, SEEE1616_RS43745, SEEE1616_RS43740, SEEE1616_RS43755, SEEE1616_RS43750, SEEE1616_RS43735, SEEE1616_RS31680, WP_001096865.1, WP_000183988.1, SEEE1616_RS36320, WP_001097684.1, WP_001286397.1, 984223.3.2253_44.peg, SEEE1616_RS27065, SEEE1616_RS28610, SEEE1616_RS37385, SEEE1616_RS31675, WP_000943591.1, WP_000013564.1, SEEE1616_RS37090, WP_000009264.1, SEEE1616_RS29725, WP_000359649.1, SEEE1616_RS38475, SEEE1616_RS38480, SEEE1616_RS48270, SEEE1616_RS31420, WP_000770933.1, SEEE1616_RS35750, WP_000178106.1, SEEE1616_RS31670, WP_000765815.1